1415775.6 (emmamglass/PATHGENN): beta-Alanine metabolism
Organism: Clostridium baratii str. Sullivan
3 reactions and 7 genes.
The model file names no subsystems; reactions are grouped by the subsystem or pathway that their identifiers have in BiGG, VMH, KEGG or MetaCyc, so a group may be only a fragment of its pathway.
Gene identifiers with a prefix, such as vni:VIBNI_A2557, appear to be sequence matches in KEGG and can belong to other species.

reaction | equation | compartment | EC | gene rule | PMID
L-Aspartate 1-Carboxy-Lyase (Beta-Alanine-Forming) | L-Aspartate + H+ => beta-Alanine + CO2 | cytosol | 4.1.1.11, 4.1.1.15 | vni:VIBNI_A2557 or cbv:U729_927 or splb:SFPGR_25870 or cbv:U729_925 | -
3-aminopropanal:NAD+ oxidoreductase | 3-Aminopropanal + H2O + NAD <=> NADH + 2 H+ + beta-Alanine | cytosol | 1.2.1.-, 1.2.1.19, 1.2.1.3 | cbv:U729_1455 | -
Propanoyl-Coa:(Acceptor) 2,3-Oxidoreductase | Acrylyl-CoA + FADH2 => FAD + Propionyl-CoA | cytosol | 1.3.99.3 | boz:DBV39_08730 or dalk:DSCA_58830 | -

Genes: vni:VIBNI_A2557, cbv:U729_927, splb:SFPGR_25870, cbv:U729_925, boz:DBV39_08730, dalk:DSCA_58830, cbv:U729_1455